Cardiolipin Biosynthesis CL(20:4(5Z,8Z,11Z,14Z)/22:5(4Z,7Z,10Z,13Z,16Z)/14:0/16:0) (SMP0340359)

Organism: Mus musculus
Category: Metabolite Pathway / Metabolic

Summary
Cardiolipin (CL) is an important component of the inner mitochondrial membrane where it constitutes about 20% of the total lipid composition. It is essential for the optimal function of numerous enzymes that are involved in mitochondrial energy metabolism (Wikipedia). Cardiolipin biosynthesis occurs mainly in the mitochondria, but there also exists an alternative synthesis route for CDP-diacylglycerol that takes place in the endoplasmic reticulum. This second route may supplement this pathway. All membrane-localized enzymes are coloured dark green in the image. First, dihydroxyacetone phosphate (or glycerone phosphate) from glycolysis is used by the cytosolic enzyme glycerol-3-phosphate dehydrogenase [NAD(+)] to synthesize sn-glycerol 3-phosphate. Second, the mitochondrial outer membrane enzyme glycerol-3-phosphate acyltransferase esterifies an acyl-group to the sn-1 position of sn-glycerol 3-phosphate to form 1-acyl-sn-glycerol 3-phosphate (lysophosphatidic acid or LPA). Third, the enzyme 1-acyl-sn-glycerol-3-phosphate acyltransferase converts LPA into phosphatidic acid (PA or 1,2-diacyl-sn-glycerol 3-phosphate) by esterifying an acyl-group to the sn-2 position of the glycerol backbone. PA is then transferred to the inner mitochondrial membrane to continue cardiolipin synthesis. Fourth, magnesium-dependent phosphatidate cytidylyltransferase catalyzes the conversion of PA into CDP-diacylglycerol. Fifth, CDP-diacylglycerol--glycerol-3-phosphate 3-phosphatidyltransferase synthesizes phosphatidylglycerophosphate (PGP). Sixth, phosphatidylglycerophosphatase and protein-tyrosine phosphatase dephosphorylates PGP to form phosphatidylglycerol (PG). Last, cardiolipin synthase catalyzes the synthesis of cardiolipin by transferring a phosphatidyl group from a second CDP-diacylglycerol to PG. It requires a divalent metal cation cofactor.

References
PMID 3027100, PMID 3755721, PMID 3015943, PMID 1721057, PMID 16682971, PMID 16141072